173.210 (emmamglass/PATHGENN): Steroid degradation
Organism: Leptospira interrogans
3 reactions and 5 genes.
The model file names no subsystems; reactions are grouped by the subsystem or pathway that their identifiers have in BiGG, VMH, KEGG or MetaCyc, so a group may be only a fragment of its pathway.
The model names genes by KEGG entries, such as lil:LA_4009. These are probably homologs, not this organism's own genes.

- Cholesterol + O2 -> Cholestenone + H2O2 in the cytosol. Cholesterol:oxygen oxidoreductase (EC 1.1.3.6), encoded by lil:LA_4009 or lil:LA_3999 or lis:LIL_13291.
- NAD + Cholesterol <-> NADH + H+ + Cholestenone in the cytosol. Cholesterol:Nad+ 3-Oxidoreductase (EC 1.1.1.145, 5.3.3.1), encoded by mhad:B586_07090.
- 3-HSA + O2 + FMNH2 -> 3,4-Dihydroxy-9,10-secoandrosta-1,3,5(10)-triene-9,17-dione + H2O + FMN in the cytosol. 3-Hydroxy-9,10-Secoandrosta-1,3,5(10)-Triene-9,17-Dione,Fmnh2:Oxygen Oxidoreductase (EC 1.14.14.12), encoded by fre:Franean1_6241.

Genes: lil:LA_4009, lil:LA_3999, lis:LIL_13291, fre:Franean1_6241, mhad:B586_07090